De Novo Triacylglycerol Biosynthesis TG(14:1(9Z)/18:3(6Z,9Z,12Z)/18:3(9Z,12Z,15Z)) (SMP0088547, PW089566)

Organism: Rattus norvegicus
Category: Metabolic

Reactions:
1. NADH + Dihydroxyacetone phosphate + Hydrogen Ion => NAD + Glycerol 3-phosphate; enzyme: Glycerol-3-phosphate dehydrogenase [NAD(+)], cytoplasmic (Gpd1l)
2. Myristoleoyl-CoA + Glycerol 3-phosphate => Coenzyme A + LPA(14:1(9Z)/0:0); enzyme: Glycerol-3-phosphate acyltransferase 2, mitochondrial (Gpat2)
3. Transport: LPA(14:1(9Z)/0:0) [Mitochondrial Outer Membrane] => LPA(14:1(9Z)/0:0) [Endoplasmic Reticulum Membrane]
4. gamma-Linolenoyl-CoA + LPA(14:1(9Z)/0:0) => Coenzyme A + PA(14:1(9Z)/18:3(6Z,9Z,12Z)); enzyme: 1-acylglycerol-3-phosphate O-acyltransferase 1
5. Water + PA(14:1(9Z)/18:3(6Z,9Z,12Z)) => DG(14:1(9Z)/18:3(6Z,9Z,12Z)/0:0) + Phosphate; enzyme: Lipin 2
6. DG(14:1(9Z)/18:3(6Z,9Z,12Z)/0:0) + alpha-Linolenoyl-CoA => Coenzyme A + TG(14:1(9Z)/18:3(6Z,9Z,12Z)/18:3(9Z,12Z,15Z)); enzyme: Diacylglycerol O-acyltransferase (Dgat1)

Linked pathways:
Glycolysis via Dihydroxyacetone phosphate

Proteins:
Glycerol-3-phosphate dehydrogenase [NAD(+)] (Gpd1l, D3ZAP9); Glycerol-3-phosphate acyltransferase 2, mitochondrial (Gpat2, D3ZI76); 1-acylglycerol-3-phosphate O-acyltransferase 1; Lipin 2; Diacylglycerol O-acyltransferase 1 (Dgat1, Q9ERM3)

Metabolites:
Coenzyme A; DG(14:1(9Z)/18:3(6Z,9Z,12Z)/0:0); Dihydroxyacetone phosphate; Glycerol 3-phosphate; Hydrogen Ion; LPA(14:1(9Z)/0:0); Myristoleoyl-CoA; NAD; NADH; PA(14:1(9Z)/18:3(6Z,9Z,12Z)); Phosphate; TG(14:1(9Z)/18:3(6Z,9Z,12Z)/18:3(9Z,12Z,15Z)); Water; alpha-Linolenoyl-CoA; gamma-Linolenoyl-CoA

Summary:
A triglyceride (TG, triacylglycerol, TAG, or triacylglyceride) is an ester derived from glycerol and three fatty acids. Triglycerides are the main constituents of body fat in humans and other animals, as well as vegetable fat. They are also present in the blood to enable the bidirectional transference of adipose fat and blood glucose from the liver, and are a major component of human skin oils (Wikipedia). De novo biosynthesis of triglycerides is also known as the phosphatidic acid pathway, and it is mainly associated with the liver and adipose tissue. All membrane-localized enzymes are coloured dark green in the image. First, dihydroxyacetone phosphate (or glycerone phosphate) from glycolysis is used by the cytosolic enzyme glycerol-3-phosphate dehydrogenase [NAD(+)] to synthesize sn-glycerol 3-phosphate. Second, the mitochondrial outer membrane enzyme glycerol-3-phosphate acyltransferase esterifies an acyl-group to the sn-1 position of sn-glycerol 3-phosphate to form 1-acyl-sn-glycerol 3-phosphate (lysophosphatidic acid or LPA). The next three steps are localized to the endoplasmic reticulum membrane. The enzyme 1-acyl-sn-glycerol-3-phosphate acyltransferase converts LPA into phosphatidic acid (1,2-diacyl-sn-glycerol 3-phosphate) by esterifying an acyl-group to the sn-2 position of the glycerol backbone. Next, magnesium-dependent phosphatidate phosphatase catalyzes the conversion of phosphatidic acid into diacylglycerol. Last, the enzyme diacylglycerol O-acyltransferase synthesizes triacylglycerol from diacylglycerol and a fatty acyl-CoA.